One subsystem of AGORA 1.03 Streptococcus anginosus 1_2_62CV, a genome-scale metabolic model of Streptococcus anginosus 1_2_62CV: 11 reactions and 7 genes.

1. dihydrofolate synthase, EC 6.3.2.12, 6.3.2.17
   ATP + Dihydropteroate + L-glutamate(1-) -> ADP + 7,8-Dihydrofolate + proton + hydrogenphosphate  (cytosol)
   Genes: 742820.3.peg.1479 or 742820.3.peg.1640

2. dihydrofolate reductase
   7,8-Dihydrofolate + Nicotinamide adenine dinucleotide phosphate <-> Folate + Nicotinamide adenine dinucleotide phosphate - reduced  (cytosol)
   Genes: 742820.3.peg.640

3. Dihydrofolate Reductase, EC 1.5.1.3
   7,8-Dihydrofolate + proton + Nicotinamide adenine dinucleotide phosphate - reduced <-> Nicotinamide adenine dinucleotide phosphate + 5,6,7,8-Tetrahydrofolate  (cytosol)
   Genes: 742820.3.peg.640

4. TetrahydrofolateL-glutamate gamma-ligase (ADP-forming), EC 6.3.2.17
   ATP + L-glutamate(1-) + 5,6,7,8-Tetrahydrofolate -> ADP + proton + hydrogenphosphate + Tetrahydrofolyl-[Glu](2)  (cytosol)
   Genes: 742820.3.peg.1479 or 742820.3.peg.1640

5. Formate-Tetrahydrofolate Ligase
   ATP + Formate + 5,6,7,8-Tetrahydrofolate -> 10-Formyltetrahydrofolate + ADP + hydrogenphosphate  (cytosol)
   Genes: 742820.3.peg.330

6. Folylpolyglutamate Synthetase (10Fthf)
   10-Formyltetrahydrofolate + ATP + 4 L-glutamate(1-) -> 10-formyltetrahydrofolate-[Glu](5) + ADP + 3 Water + proton + hydrogenphosphate  (cytosol)
   Genes: 742820.3.peg.1479 or 742820.3.peg.1640

7. Methenyltetrahydrofolate Cyclohydrolase, EC 1.5.1.15, 3.5.4.9
   Water + 5,10-Methenyltetrahydrofolate <-> 10-Formyltetrahydrofolate + proton  (cytosol)
   Genes: 742820.3.peg.330 or 742820.3.peg.81

8. 5-Formethyltetrahydrofolate Cyclo-Ligase, EC 6.3.3.2
   5-formyltetrahydrofolate(2-) + ATP -> ADP + 5,10-Methenyltetrahydrofolate + hydrogenphosphate  (cytosol)
   Genes: 742820.3.peg.1672

9. Methylenetetrahydrofolate Dehydrogenase (NADP), EC 1.5.1.5
   5,10-Methylenetetrahydrofolate + Nicotinamide adenine dinucleotide phosphate <-> 5,10-Methenyltetrahydrofolate + Nicotinamide adenine dinucleotide phosphate - reduced  (cytosol)
   Genes: 742820.3.peg.81

10. methylenetetrahydrofolate reductase NADPH2
   5-Methyltetrahydrofolate + Nicotinamide adenine dinucleotide phosphate <-> 2 proton + 5,10-Methylenetetrahydrofolate + Nicotinamide adenine dinucleotide phosphate - reduced  (cytosol)
   Genes: 742820.3.peg.1303

11. 5-Methyltetrahydrofolate:NAD+ Oxidoreductase / Ec:1.5.1.20
   5-Methyltetrahydrofolate + Nicotinamide adenine dinucleotide <-> 2 proton + 5,10-Methylenetetrahydrofolate + Nicotinamide adenine dinucleotide - reduced  (cytosol)
   Genes: 742820.3.peg.1303

Subsystem: Folate metabolism